One subsystem of AGORA2 Enterococcus faecium E3346, a genome-scale metabolic model of Enterococcus faecium E3346, version 2.01: 11 reactions and 13 genes.

1. 3-deoxy-D-arabino-heptulosonate 7-phosphate synthetase, EC 4.1.2.15
   D-Erythrose 4-phosphate + H2O + Phosphoenolpyruvate → 2-Dehydro-3-deoxy-D-arabino-heptonate 7-phosphate + phosphate  (cytosol)
   Genes: OKQ_RS08930 and unknown genes

2. 3-dehydroquinate synthase, EC 4.2.3.4
   2-Dehydro-3-deoxy-D-arabino-heptonate 7-phosphate → 3-Dehydroquinate + phosphate  (cytosol)
   Genes: OKQ_RS08925

3. 3-dehydroquinate dehydratase, irreversible, EC 4.2.1.10
   3-Dehydroquinate → 3-Dehydroshikimate + H2O  (cytosol)
   Genes: OKQ_RS09630

4. shikimate dehydrogenase, EC 1.1.1.25
   3-Dehydroshikimate + H+ + NADPH ⇌ NADP+ + Shikimate  (cytosol)
   Genes: OKQ_RS07830

5. shikimate kinase, EC 2.7.1.71
   ATP + Shikimate → ADP + H+ + Shikimate 5-phosphate  (cytosol)
   Genes: 1138925.3.568_1.peg

6. 3-phosphoshikimate 1-carboxyvinyltransferase, EC 2.5.1.19
   Phosphoenolpyruvate + Shikimate 5-phosphate ⇌ 5-O-(1-Carboxyvinyl)-3-phosphoshikimate + phosphate  (cytosol)
   Genes: 1138925.3.569_6.peg

7. chorismate synthase, EC 4.2.3.5
   5-O-(1-Carboxyvinyl)-3-phosphoshikimate → chorismate + phosphate  (cytosol)
   Genes: 1138925.3.571_9.peg

8. chorismate mutase, EC 5.4.99.5
   chorismate → Prephenate  (cytosol)
   Genes: 1138925.3.1390_10.peg

9. L-arogenate:2-oxoglutarate aminotransferase, EC 2.6.1.57
   L-Arogenate + Oxaloacetate ⇌ L-aspartate + Prephenate  (cytosol)
   Genes: 1138925.3.1132_21.peg or 1138925.3.1939_21.peg or 1138925.3.788_21.peg or 1138925.3.932_21.peg

10. prephenate dehydratase, EC 4.2.1.51
   H+ + Prephenate → CO2 + H2O + keto-phenylpyruvate  (cytosol)
   Genes: 1138925.3.567_13.peg

11. Phenylalanine Transaminase, EC 2.6.1.1, 2.6.1.42, 2.6.1.5, 2.6.1.57, 2.6.1.58, 2.6.1.9
   2-Oxoglutarate + L-phenylalanine ⇌ L-glutamate + keto-phenylpyruvate  (cytosol)
   Genes: 1138925.3.1132_21.peg or 1138925.3.1939_21.peg or 1138925.3.788_21.peg or 1138925.3.932_21.peg

Genes: 1138925.3.1390_10.peg, 1138925.3.571_9.peg, OKQ_RS08930, OKQ_RS08925, OKQ_RS09630, 1138925.3.1132_21.peg, 1138925.3.1939_21.peg, 1138925.3.788_21.peg, 1138925.3.932_21.peg, 1138925.3.567_13.peg, 1138925.3.569_6.peg, OKQ_RS07830, 1138925.3.568_1.peg

Subsystem: Phenylalanine metabolism